One subsystem of 1127696.149 (emmamglass/ProbioticsAndWomensHealth), a genome-scale metabolic model of Porphyromonas catoniae F0037: 3 reactions and 3 genes.
The model file names no subsystems; reactions are grouped by the subsystem or pathway that their identifiers have in BiGG, VMH, KEGG or MetaCyc, so a group may be only a fragment of its pathway.
Identifiers like clac:EG342_16795 are KEGG genes, often of other species, which seem to stand in for this genome's matching genes.

- Trinitrotoluene + 2 NADPH + 2 H+ ⇌ 4-Hydroxylamino-2,6-dinitrotoluene + H2O + 2 NADP in the cytosol. rxn07804 (EC 1.-.-.-), encoded by clac:EG342_16795 or spsc:E2P86_06260 or fll:EI427_19545.
- 2 NADH + 2 H+ + Trinitrotoluene ⇌ H2O + 2 NAD + 4-Hydroxylamino-2,6-dinitrotoluene in the cytosol. rxn07807 (EC 1.-.-.-), encoded by clac:EG342_16795 or spsc:E2P86_06260 or fll:EI427_19545.
- 2 NADH + 2 H+ + Trinitrotoluene ⇌ 2-Hydroxylamino-4,6-dinitrotoluene + H2O + 2 NAD in the cytosol. rxn07832 (EC 1.-.-.-), encoded by clac:EG342_16795 or spsc:E2P86_06260 or fll:EI427_19545.

Subsystem: Nitrotoluene degradation